Metabolic pathways - Cytobacillus solani (part 3 of 7)
KEGG pathway csoa01100
Organism: Cytobacillus solani (Prokaryotes > Bacteria > Bacilli > Cytobacillus)
Genes are placed on KEGG's reference pathway by orthology. The organism may not use every step.
Only part of this genome's gene assignments is listed here.

Glycine cleavage system (module M00621, complete in this genome):
Step 1: Glycine + Lipoylprotein <=> [Protein]-S8-aminomethyldihydrolipoyllysine + CO2 (R03425, EC 1.4.4.2). Catalysed by glycine cleavage system P protein (glycine dehydrogenase) subunit 1: gcvPA (LIS82_04815), gcvPA (LIS82_11870), gcvPA (LIS82_19185), gcvPA (LIS82_27045); glycine cleavage system P protein (glycine dehydrogenase) subunit 2: gcvPB (LIS82_04820), gcvPB (LIS82_11875), gcvPB (LIS82_19180), gcvPB (LIS82_27050).
Step 2: [Protein]-S8-aminomethyldihydrolipoyllysine + Tetrahydrofolate <=> Dihydrolipoylprotein + 5,10-Methylenetetrahydrofolate + Ammonia (R04125, EC 2.1.2.10). Catalysed by glycine cleavage system T protein (aminomethyltransferase): gcvT (LIS82_19190).
Step 3: Dihydrolipoylprotein <=> Lipoylprotein. Dihydrolipoylprotein + NAD+ <=> Lipoylprotein + NADH + H+ (R03815, EC 1.8.1.4). Catalysed by dihydrolipoyl dehydrogenase: lpdA.
Step 4: From the substrate of step 2: Glycine + Tetrahydrofolate <=> Ammonia + 5,10-Methylenetetrahydrofolate. Glycine + Tetrahydrofolate + NAD+ <=> 5,10-Methylenetetrahydrofolate + Ammonia + CO2 + NADH + H+ (R01221, EC 1.4.1.27). Catalysed by glycine cleavage system P protein (glycine dehydrogenase) subunit 1: gcvPA; glycine cleavage system P protein (glycine dehydrogenase) subunit 2: gcvPB; dihydrolipoyl dehydrogenase: lpdA; glycine cleavage system T protein (aminomethyltransferase): gcvT; glycine cleavage system H protein: gcvH (LIS82_23130).

Galactose degradation, Leloir pathway, galactose => alpha-D-glucose-1P (module M00632, complete in this genome):
Step 1: D-Galactose <=> alpha-D-Galactose (R10619, EC 5.1.3.3). Catalysed by aldose 1-epimerase: LIS82_04835.
Step 2: alpha-D-Galactose <=> alpha-D-Galactose 1-phosphate. ATP + alpha-D-Galactose <=> ADP + alpha-D-Galactose 1-phosphate (R01092, EC 2.7.1.6). Catalysed by galactokinase: LIS82_04850.
Step 3: alpha-D-Galactose 1-phosphate + UDP-glucose <=> UDP-alpha-D-galactose + D-Glucose 1-phosphate. UDP-glucose + alpha-D-Galactose 1-phosphate <=> D-Glucose 1-phosphate + UDP-alpha-D-galactose (R00955, EC 2.7.7.12). Catalysed by UDPglucose--hexose-1-phosphate uridylyltransferase: galT (LIS82_04840), galT (LIS82_08190).
Step 4: UDP-alpha-D-galactose <=> UDP-glucose. UDP-glucose <=> UDP-alpha-D-galactose (R00291, EC 5.1.3.2). Catalysed by UDP-glucose 4-epimerase: galE (LIS82_04455), galE (LIS82_08095).

Dissimilatory nitrate reduction, nitrate => ammonia (module M00530, complete in this genome):
Step 1: Nitrate <=> Nitrite. Nitrite + Acceptor + H2O <=> Nitrate + Reduced acceptor (R00798, EC 1.7.99.-). Catalysed by nitrate reductase / nitrite oxidoreductase, alpha subunit: LIS82_15425; nitrate reductase / nitrite oxidoreductase, beta subunit: narH (LIS82_15420); nitrate reductase gamma subunit: narI (LIS82_15410); nitrate reductase (cytochrome): napA (LIS82_14235). Alternatively: Nitrate + Hydroquinone <=> Nitrite + Quinone + H2O (R09497, EC 1.7.5.1). Catalysed by nitrate reductase / nitrite oxidoreductase, alpha subunit: LIS82_15425; nitrate reductase / nitrite oxidoreductase, beta subunit: narH; nitrate reductase gamma subunit: narI. Alternatively: 2 Ferrocytochrome + Nitrate <=> 2 Ferricytochrome + Nitrite + H2O (R03071, EC 1.9.6.1). Catalysed by nitrate reductase (cytochrome): napA.
Step 2: Nitrite <=> Ammonia. Ammonia + 2 H2O + 6 Ferricytochrome c <=> Nitrite + 6 Ferrocytochrome c + 6 H+ (R05712, EC 1.7.2.2). Catalysed by nitrite reductase (cytochrome c-552): LIS82_21425; cytochrome c nitrite reductase small subunit: LIS82_21430.

Leucine biosynthesis, 2-oxoisovalerate => 2-oxoisocaproate (module M00432, complete in this genome):
Step 1: 3-Methyl-2-oxobutanoic acid + Acetyl-CoA <=> alpha-Isopropylmalate. alpha-Isopropylmalate + CoA <=> Acetyl-CoA + 3-Methyl-2-oxobutanoic acid + H2O (R01213, EC 2.3.3.13). Catalysed by 2-isopropylmalate synthase: LIS82_20445.
Step 2: alpha-Isopropylmalate => (2R,3S)-3-Isopropylmalate. alpha-Isopropylmalate <=> 2-Isopropylmaleate + H2O (R03968, EC 4.2.1.33). Catalysed by 3-isopropylmalate/(R)-2-methylmalate dehydratase large subunit: leuC (LIS82_20435); 3-isopropylmalate/(R)-2-methylmalate dehydratase small subunit: leuD (LIS82_20430). Then: (2R,3S)-3-Isopropylmalate <=> 2-Isopropylmaleate + H2O (R04001, EC 4.2.1.33). Catalysed by 3-isopropylmalate/(R)-2-methylmalate dehydratase large subunit: leuC; 3-isopropylmalate/(R)-2-methylmalate dehydratase small subunit: leuD.
Step 3: (2R,3S)-3-Isopropylmalate <=> 4-Methyl-2-oxopentanoate. (2R,3S)-3-Isopropylmalate + NAD+ <=> (2S)-2-Isopropyl-3-oxosuccinate + NADH + H+ (R04426, EC 1.1.1.85). Catalysed by 3-isopropylmalate dehydrogenase: leuB (LIS82_20440). Then: 4-Methyl-2-oxopentanoate + CO2 <=> (2S)-2-Isopropyl-3-oxosuccinate (R01652). Non-enzymatic.

Fatty acid biosynthesis, initiation (module M00082, complete in this genome):
Step 1: Acetyl-CoA <=> Malonyl-CoA. ATP + Acetyl-CoA + HCO3- <=> ADP + Orthophosphate + Malonyl-CoA (R00742, EC 6.4.1.2). Catalysed by acetyl-CoA carboxylase, biotin carboxylase subunit: LIS82_10705, accC (LIS82_19025); acetyl-CoA carboxylase carboxyl transferase subunit alpha: accA (LIS82_20875); acetyl-CoA carboxylase carboxyl transferase subunit beta: accD (LIS82_20880); acetyl-CoA carboxylase biotin carboxyl carrier protein: LIS82_10710.
Step 2: Malonyl-CoA <=> Malonyl-[acyl-carrier protein]. Malonyl-CoA + Acyl-carrier protein <=> CoA + Malonyl-[acyl-carrier protein] (R01626, EC 2.3.1.39). Catalysed by [acyl-carrier-protein] S-malonyltransferase: fabD (LIS82_11070).
Step 3: From the substrate of step 1: Acetyl-CoA <=> Acetyl-[acyl-carrier protein]. Reaction R01624.
Step 4: Acetyl-[acyl-carrier protein] + Malonyl-[acyl-carrier protein] <=> Acetoacetyl-[acp]. Reaction R04355 (fabF), as in step 1 of module M00083.
- Alternative to steps 3-4: Acetyl-CoA + Malonyl-[acyl-carrier protein] <=> Acetoacetyl-[acp]. Acetyl-CoA + Malonyl-[acyl-carrier protein] <=> Acetoacetyl-[acp] + CoA + CO2 (R10707, EC 2.3.1.180). Catalysed by 3-oxoacyl-[acyl-carrier-protein] synthase III: LIS82_02005, LIS82_06385, LIS82_09325, LIS82_14975.

dTDP-L-Rha biosynthesis, Glc-1P => dTDP-L-Rha (module M00793, complete in this genome):
Step 1: D-Glucose 1-phosphate <=> dTDP-glucose. dTTP + D-Glucose 1-phosphate <=> Diphosphate + dTDP-glucose (R02328, EC 2.7.7.24). Catalysed by glucose-1-phosphate thymidylyltransferase: rfbA (LIS82_04530), LIS82_12390.
Step 2: dTDP-glucose <=> dTDP-4-oxo-6-deoxy-D-glucose. dTDP-glucose <=> dTDP-4-oxo-6-deoxy-D-glucose + H2O (R06513, EC 4.2.1.46). Catalysed by dTDP-glucose 4,6-dehydratase: rfbB (LIS82_04540), rfbB (LIS82_12395).
Step 3: dTDP-4-oxo-6-deoxy-D-glucose <=> dTDP-4-dehydro-beta-L-rhamnose (R06514, EC 5.1.3.13). Catalysed by dTDP-4-dehydrorhamnose 3,5-epimerase: LIS82_12405.
Step 4: dTDP-4-dehydro-beta-L-rhamnose <=> dTDP-L-rhamnose. dTDP-L-rhamnose + NADP+ <=> dTDP-4-dehydro-beta-L-rhamnose + NADPH + H+ (R02777, EC 1.1.1.133). Catalysed by dTDP-4-dehydrorhamnose reductase: rfbD (LIS82_12400).

Glycogen biosynthesis, glucose-1P => glycogen/starch (module M00854, complete in this genome):
Step 1: D-Glucose 1-phosphate <=> UDP-glucose. UTP + D-Glucose 1-phosphate <=> Diphosphate + UDP-glucose (R00289, EC 2.7.7.9). Catalysed by UTP--glucose-1-phosphate uridylyltransferase: galU (LIS82_12640), galU (LIS82_24370).
Step 2: UDP-glucose <=> Amylose. Reaction R00292.
Step 3: From the substrate of step 1: D-Glucose 1-phosphate <=> ADP-glucose. ATP + D-Glucose 1-phosphate <=> Diphosphate + ADP-glucose (R00948, EC 2.7.7.27). Catalysed by glucose-1-phosphate adenylyltransferase: LIS82_21700, LIS82_21705.
Step 4: ADP-glucose <=> Amylose. ADP-glucose + Amylose <=> ADP + Amylose (R02421, EC 2.4.1.21). Catalysed by starch synthase: glgA (LIS82_21695).
Step 5: Amylose <=> Starch (R02110, EC 2.4.1.18). Catalysed by 1,4-alpha-glucan branching enzyme: glgB (LIS82_21710).

Proline metabolism (module M00972, complete in this genome):
Step 1: L-Ornithine <=> L-Glutamate 5-semialdehyde. L-Ornithine + 2-Oxoglutarate <=> L-Glutamate 5-semialdehyde + L-Glutamate (R00667, EC 2.6.1.13). Catalysed by ornithine--oxo-acid transaminase: LIS82_22465.
Step 2: L-Glutamate 5-semialdehyde <=> (S)-1-Pyrroline-5-carboxylate. L-Glutamate 5-semialdehyde <=> (S)-1-Pyrroline-5-carboxylate + H2O (R03314). Non-enzymatic.
Step 3: (S)-1-Pyrroline-5-carboxylate <=> L-Proline. L-Proline + NAD+ <=> (S)-1-Pyrroline-5-carboxylate + NADH + H+ (R01248, EC 1.5.1.2). Catalysed by pyrroline-5-carboxylate reductase: proC (LIS82_07975), proC (LIS82_18725). Alternatively: L-Proline + NADP+ <=> (S)-1-Pyrroline-5-carboxylate + NADPH + H+ (R01251, EC 1.5.1.2). Catalysed by pyrroline-5-carboxylate reductase: proC.
Step 4: L-Proline <=> (S)-1-Pyrroline-5-carboxylate. L-Proline + Quinone <=> (S)-1-Pyrroline-5-carboxylate + Hydroquinone (R01253, EC 1.5.5.2). Catalysed by proline dehydrogenase: LIS82_03660.

Thiamine salvage pathway, HMP/HET => TMP (module M00899, complete in this genome):
Step 1: 5-(2-Hydroxyethyl)-4-methylthiazole <=> 4-Methyl-5-(2-phosphooxyethyl)thiazole. ATP + 5-(2-Hydroxyethyl)-4-methylthiazole <=> ADP + 4-Methyl-5-(2-phosphooxyethyl)thiazole (R04448, EC 2.7.1.50). Catalysed by hydroxyethylthiazole kinase: thiM (LIS82_14020).
Step 2: New starting compound: 4-Amino-5-hydroxymethyl-2-methylpyrimidine <=> 4-Amino-2-methyl-5-(phosphooxymethyl)pyrimidine. ATP + 4-Amino-5-hydroxymethyl-2-methylpyrimidine <=> ADP + 4-Amino-2-methyl-5-(phosphooxymethyl)pyrimidine (R03471, EC 2.7.1.49). Catalysed by hydroxymethylpyrimidine/phosphomethylpyrimidine kinase: thiD (LIS82_14025).
Step 3: 4-Amino-2-methyl-5-(phosphooxymethyl)pyrimidine <=> 4-Amino-5-hydroxymethyl-2-methylpyrimidine diphosphate. ATP + 4-Amino-2-methyl-5-(phosphooxymethyl)pyrimidine <=> ADP + 4-Amino-5-hydroxymethyl-2-methylpyrimidine diphosphate (R04509, EC 2.7.4.7). Catalysed by hydroxymethylpyrimidine/phosphomethylpyrimidine kinase: thiD.
Step 4: 4-Amino-5-hydroxymethyl-2-methylpyrimidine diphosphate + 4-Methyl-5-(2-phosphooxyethyl)thiazole <=> Thiamin monophosphate. 4-Amino-5-hydroxymethyl-2-methylpyrimidine diphosphate + 4-Methyl-5-(2-phosphooxyethyl)thiazole <=> Diphosphate + Thiamin monophosphate (R03223, EC 2.5.1.3). Catalysed by thiamine-phosphate pyrophosphorylase: thiE (LIS82_14015).

C10-C20 isoprenoid biosynthesis, bacteria (module M00364, complete in this genome):
Step 1: Dimethylallyl diphosphate + Isopentenyl diphosphate <=> Geranyl diphosphate. Dimethylallyl diphosphate + Isopentenyl diphosphate <=> Diphosphate + Geranyl diphosphate (R01658, EC 2.5.1.1). Catalysed by geranylgeranyl diphosphate synthase, type II: LIS82_18995.
Step 2: Geranyl diphosphate + Isopentenyl diphosphate <=> trans,trans-Farnesyl diphosphate. Geranyl diphosphate + Isopentenyl diphosphate <=> Diphosphate + trans,trans-Farnesyl diphosphate (R02003, EC 2.5.1.10). Catalysed by geranylgeranyl diphosphate synthase, type II: LIS82_18995.
Step 3: trans,trans-Farnesyl diphosphate + Isopentenyl diphosphate <=> Geranylgeranyl diphosphate. trans,trans-Farnesyl diphosphate + Isopentenyl diphosphate <=> Diphosphate + Geranylgeranyl diphosphate (R02061, EC 2.5.1.29). Catalysed by geranylgeranyl diphosphate synthase, type II: LIS82_18995.

Pyruvate oxidation, pyruvate => acetyl-CoA (module M00307, complete in this genome):
Step 1: Pyruvate + Thiamin diphosphate => 2-(alpha-Hydroxyethyl)thiamine diphosphate. Pyruvate + Thiamin diphosphate <=> 2-(alpha-Hydroxyethyl)thiamine diphosphate + CO2 (R00014, EC 1.2.4.1, 2.2.1.6). Catalysed by pyruvate dehydrogenase E1 component subunit alpha: pdhA (LIS82_10405); pyruvate dehydrogenase E1 component subunit beta: LIS82_10410; acetolactate synthase I/II/III large subunit: LIS82_01185, ilvB; acetolactate synthase I/III small subunit: ilvN.
Step 2: 2-(alpha-Hydroxyethyl)thiamine diphosphate + Enzyme N6-(lipoyl)lysine <=> [Dihydrolipoyllysine-residue acetyltransferase] S-acetyldihydrolipoyllysine + Thiamin diphosphate (R03270, EC 1.2.4.1). Catalysed by pyruvate dehydrogenase E1 component subunit alpha: pdhA; pyruvate dehydrogenase E1 component subunit beta: LIS82_10410.
Step 3: [Dihydrolipoyllysine-residue acetyltransferase] S-acetyldihydrolipoyllysine => Acetyl-CoA + Enzyme N6-(dihydrolipoyl)lysine. Acetyl-CoA + Enzyme N6-(dihydrolipoyl)lysine <=> CoA + [Dihydrolipoyllysine-residue acetyltransferase] S-acetyldihydrolipoyllysine (R02569, EC 2.3.1.12). Catalysed by pyruvate dehydrogenase E2 component (dihydrolipoyllysine-residue acetyltransferase): LIS82_10415, LIS82_12740.
- Alternative to steps 1-3: Pyruvate <=> Acetyl-CoA. Pyruvate + CoA + NAD+ <=> Acetyl-CoA + CO2 + NADH + H+ (R00209, EC 1.2.1.104). Catalysed by pyruvate dehydrogenase E1 component subunit alpha: pdhA; pyruvate dehydrogenase E1 component subunit beta: LIS82_10410; dihydrolipoyl dehydrogenase: lpdA; pyruvate dehydrogenase E2 component (dihydrolipoyllysine-residue acetyltransferase): LIS82_10415, LIS82_12740. Alternatively: 2 Reduced ferredoxin + Acetyl-CoA + CO2 + 2 H+ <=> 2 Oxidized ferredoxin + Pyruvate + CoA (R01196, EC 1.2.7.1, 1.2.7.11). Catalysed by pyruvate ferredoxin oxidoreductase alpha subunit: LIS82_10125; pyruvate ferredoxin oxidoreductase gamma subunit: LIS82_10120; 2-oxoglutarate/2-oxoacid ferredoxin oxidoreductase subunit alpha: LIS82_11645; 2-oxoglutarate/2-oxoacid ferredoxin oxidoreductase subunit beta: LIS82_11650.
Step 4: Enzyme N6-(dihydrolipoyl)lysine <=> Enzyme N6-(lipoyl)lysine. Reaction R07618 (lpdA), as in step 6 of module M00009.

Phosphatidylethanolamine (PE) biosynthesis, PA => PS => PE (module M00093, complete in this genome):
Step 1: Phosphatidate <=> CDP-diacylglycerol. CTP + Phosphatidate <=> Diphosphate + CDP-diacylglycerol (R01799, EC 2.7.7.41). Catalysed by phosphatidate cytidylyltransferase: LIS82_11410.
Step 2: CDP-diacylglycerol <=> Phosphatidylserine. CDP-diacylglycerol + L-Serine <=> CMP + Phosphatidylserine (R01800, EC 2.7.8.8). Catalysed by CDP-diacylglycerol---serine O-phosphatidyltransferase: pssA (LIS82_16195), pssA (LIS82_19810).
Step 3: Phosphatidylserine <=> Phosphatidylethanolamine. Phosphatidylserine <=> Phosphatidylethanolamine + CO2 (R02055, EC 4.1.1.65). Catalysed by phosphatidylserine decarboxylase: LIS82_19805.

Arginine biosynthesis, ornithine => arginine (module M00844, complete in this genome):
Step 1: Carbamoyl phosphate + L-Ornithine <=> L-Citrulline. Carbamoyl phosphate + L-Ornithine <=> Orthophosphate + L-Citrulline (R01398, EC 2.1.3.3). Catalysed by ornithine carbamoyltransferase: argF (LIS82_09275).
Step 2: L-Citrulline + L-Aspartate <=> N-(L-Arginino)succinate. ATP + L-Citrulline + L-Aspartate <=> AMP + Diphosphate + N-(L-Arginino)succinate (R01954, EC 6.3.4.5). Catalysed by argininosuccinate synthase: LIS82_20955.
Step 3: N-(L-Arginino)succinate <=> L-Arginine + Fumarate. N-(L-Arginino)succinate <=> Fumarate + L-Arginine (R01086, EC 4.3.2.1). Catalysed by argininosuccinate lyase: argH (LIS82_20950), argH (LIS82_24585).

Lipoic acid biosynthesis, animals and bacteria, octanoyl-ACP => dihydrolipoyl-H => dihydrolipoyl-E2 (module M00883, complete in this genome):
Step 1: Octanoyl-[acp] <=> [Glycine cleavage system H]-N6-octanoyl-L-lysine. Octanoyl-[acp] + Glycine cleavage system H <=> [Glycine cleavage system H]-N6-octanoyl-L-lysine + Acyl-carrier protein (R12428, EC 2.3.1.181). Catalysed by lipoyl(octanoyl) transferase: LIS82_19170.
Step 2: [Glycine cleavage system H]-N6-octanoyl-L-lysine <=> Dihydrolipoylprotein. [Glycine cleavage system H]-N6-octanoyl-L-lysine + [Fe-S] cluster scaffold protein carrying a [4Fe-4S]2+ cluster + 2 S-Adenosyl-L-methionine + 2 Reduced [2Fe-2S] ferredoxin + 8 H+ <=> Dihydrolipoylprotein + [Fe-S] cluster scaffold protein + 2 Hydrogen sulfide + 4 Fe2+ + 2 L-Methionine + 2 5'-Deoxyadenosine + 2 Oxidized [2Fe-2S] ferredoxin (R12424, EC 2.8.1.8). Catalysed by lipoyl synthase: lipA (LIS82_22755).
Step 3: Dihydrolipoylprotein <=> Enzyme N6-(dihydrolipoyl)lysine. Dihydrolipoylprotein + Lipoyl-carrier protein E2 <=> Glycine cleavage system H + Enzyme N6-(dihydrolipoyl)lysine (R12432, EC 2.3.1.204). Catalysed by lipoyl-[GcvH]:protein N-lipoyltransferase: LIS82_25510.

Cysteine biosynthesis, serine => cysteine (module M00021, complete in this genome):
Step 1: L-Serine <=> O-Acetyl-L-serine. L-Serine + Acetyl-CoA <=> O-Acetyl-L-serine + CoA (R00586, EC 2.3.1.30). Catalysed by serine O-acetyltransferase: cysE (LIS82_00590).
Step 2: O-Acetyl-L-serine + Hydrogen sulfide <=> L-Cysteine. O-Acetyl-L-serine + Hydrogen sulfide <=> L-Cysteine + Acetate (R00897, EC 2.5.1.47). Catalysed by cysteine synthase: cysK (LIS82_00415).

Phosphate acetyltransferase-acetate kinase pathway, acetyl-CoA => acetate (module M00579, complete in this genome):
Step 1: Acetyl-CoA <=> Acetyl phosphate. Acetyl-CoA + Orthophosphate <=> CoA + Acetyl phosphate (R00230, EC 2.3.1.8). Catalysed by phosphate acetyltransferase: pta (LIS82_25515); putative phosphotransacetylase: LIS82_15890.
Step 2: Acetyl phosphate <=> Acetate. ATP + Acetate <=> ADP + Acetyl phosphate (R00315, EC 2.7.2.1). Catalysed by acetate kinase: LIS82_20975.

UDP-GlcA/GalA biosynthesis, UDP-Glc => UDP-GlcA => UDP-GalA (module M00999, complete in this genome):
Step 1: UDP-glucose <=> UDP-glucuronate. UDP-glucose + H2O + 2 NAD+ <=> UDP-glucuronate + 2 NADH + 2 H+ (R00286, EC 1.1.1.22). Catalysed by UDPglucose 6-dehydrogenase: LIS82_12645.
Step 2: UDP-glucuronate <=> UDP-D-galacturonate (R01385, EC 5.1.3.6). Catalysed by UDP-glucuronate 4-epimerase: LIS82_12615.

beta-Oxidation (module M00087, partly present):
Step 1: Palmitoyl-CoA <=> trans-Hexadec-2-enoyl-CoA. Reaction R01279.
Step 2: trans-Hexadec-2-enoyl-CoA <=> (S)-3-Hydroxyhexadecanoyl-CoA. (S)-3-Hydroxyhexadecanoyl-CoA <=> trans-Hexadec-2-enoyl-CoA + H2O (R04738, EC 4.2.1.17). Catalysed by enoyl-CoA hydratase: LIS82_12675; enoyl-CoA hydratase: LIS82_20560.
Step 3: (S)-3-Hydroxyhexadecanoyl-CoA <=> 3-Oxopalmitoyl-CoA. (S)-3-Hydroxyhexadecanoyl-CoA + NAD+ <=> 3-Oxopalmitoyl-CoA + NADH + H+ (R04737, EC 1.1.1.35). Catalysed by 3-hydroxyacyl-CoA dehydrogenase: LIS82_23150.
Step 4: 3-Oxopalmitoyl-CoA <=> Tetradecanoyl-CoA + Acetyl-CoA. Tetradecanoyl-CoA + Acetyl-CoA <=> CoA + 3-Oxopalmitoyl-CoA (R03991, EC 2.3.1.16). Catalysed by acetyl-CoA acyltransferase: LIS82_16210, LIS82_23145.
Step 5: Tetradecanoyl-CoA <=> trans-Tetradec-2-enoyl-CoA. Reaction R03990.
Step 6: trans-Tetradec-2-enoyl-CoA <=> (S)-3-Hydroxytetradecanoyl-CoA. (S)-3-Hydroxytetradecanoyl-CoA <=> trans-Tetradec-2-enoyl-CoA + H2O (R04740, EC 4.2.1.17). Catalysed by enoyl-CoA hydratase: LIS82_12675; enoyl-CoA hydratase: LIS82_20560.
Step 7: (S)-3-Hydroxytetradecanoyl-CoA <=> 3-Oxotetradecanoyl-CoA. (S)-3-Hydroxytetradecanoyl-CoA + NAD+ <=> 3-Oxotetradecanoyl-CoA + NADH (R04739, EC 1.1.1.35). Catalysed by 3-hydroxyacyl-CoA dehydrogenase: LIS82_23150.
Step 8: 3-Oxotetradecanoyl-CoA <=> Lauroyl-CoA + Acetyl-CoA. Lauroyl-CoA + Acetyl-CoA <=> CoA + 3-Oxotetradecanoyl-CoA (R03858, EC 2.3.1.16). Catalysed by acetyl-CoA acyltransferase: LIS82_16210, LIS82_23145.
Step 9: Lauroyl-CoA <=> 2-trans-Dodecenoyl-CoA. Reaction R03857.
Step 10: 2-trans-Dodecenoyl-CoA <=> (S)-3-Hydroxydodecanoyl-CoA. (S)-3-Hydroxydodecanoyl-CoA <=> 2-trans-Dodecenoyl-CoA + H2O (R04170, EC 4.2.1.17). Catalysed by enoyl-CoA hydratase: LIS82_12675; enoyl-CoA hydratase: LIS82_20560.
Step 11: (S)-3-Hydroxydodecanoyl-CoA <=> 3-Oxododecanoyl-CoA. (S)-3-Hydroxydodecanoyl-CoA + NAD+ <=> 3-Oxododecanoyl-CoA + NADH + H+ (R04741, EC 1.1.1.35). Catalysed by 3-hydroxyacyl-CoA dehydrogenase: LIS82_23150.
Step 12: 3-Oxododecanoyl-CoA <=> Decanoyl-CoA + Acetyl-CoA. Decanoyl-CoA + Acetyl-CoA <=> CoA + 3-Oxododecanoyl-CoA (R04742, EC 2.3.1.16). Catalysed by acetyl-CoA acyltransferase: LIS82_16210, LIS82_23145.
Step 13: Decanoyl-CoA <=> trans-Dec-2-enoyl-CoA. Reaction R04754.
Step 14: trans-Dec-2-enoyl-CoA <=> (S)-Hydroxydecanoyl-CoA. (S)-Hydroxydecanoyl-CoA <=> trans-Dec-2-enoyl-CoA + H2O (R04744, EC 4.2.1.17). Catalysed by enoyl-CoA hydratase: LIS82_12675; enoyl-CoA hydratase: LIS82_20560.
Step 15: (S)-Hydroxydecanoyl-CoA <=> 3-Oxodecanoyl-CoA. (S)-Hydroxydecanoyl-CoA + NAD+ <=> 3-Oxodecanoyl-CoA + NADH + H+ (R04743, EC 1.1.1.35). Catalysed by 3-hydroxyacyl-CoA dehydrogenase: LIS82_23150.
Step 16: 3-Oxodecanoyl-CoA <=> Octanoyl-CoA + Acetyl-CoA. Octanoyl-CoA + Acetyl-CoA <=> CoA + 3-Oxodecanoyl-CoA (R03778, EC 2.3.1.16). Catalysed by acetyl-CoA acyltransferase: LIS82_16210, LIS82_23145.
Step 17: Octanoyl-CoA <=> trans-Oct-2-enoyl-CoA. Reaction R03777.
Step 18: trans-Oct-2-enoyl-CoA <=> (S)-3-Hydroxyoctanoyl-CoA. (S)-3-Hydroxyoctanoyl-CoA <=> trans-Oct-2-enoyl-CoA + H2O (R04746, EC 4.2.1.17). Catalysed by enoyl-CoA hydratase: LIS82_12675; enoyl-CoA hydratase: LIS82_20560.
Step 19: (S)-3-Hydroxyoctanoyl-CoA <=> 3-Oxooctanoyl-CoA. (S)-3-Hydroxyoctanoyl-CoA + NAD+ <=> 3-Oxooctanoyl-CoA + NADH + H+ (R04745, EC 1.1.1.35). Catalysed by 3-hydroxyacyl-CoA dehydrogenase: LIS82_23150.
Step 20: 3-Oxooctanoyl-CoA <=> Hexanoyl-CoA + Acetyl-CoA. Hexanoyl-CoA + Acetyl-CoA <=> CoA + 3-Oxooctanoyl-CoA (R04747, EC 2.3.1.16). Catalysed by acetyl-CoA acyltransferase: LIS82_16210, LIS82_23145.
Step 21: Hexanoyl-CoA <=> trans-Hex-2-enoyl-CoA. Hexanoyl-CoA + FAD <=> trans-Hex-2-enoyl-CoA + FADH2 (R04751, EC 1.3.8.1). Catalysed by butyryl-CoA dehydrogenase: LIS82_25420.
Step 22: trans-Hex-2-enoyl-CoA <=> (S)-Hydroxyhexanoyl-CoA. (S)-Hydroxyhexanoyl-CoA <=> trans-Hex-2-enoyl-CoA + H2O (R04749, EC 4.2.1.17). Catalysed by enoyl-CoA hydratase: LIS82_12675.
Step 23: (S)-Hydroxyhexanoyl-CoA <=> 3-Oxohexanoyl-CoA. (S)-Hydroxyhexanoyl-CoA + NAD+ <=> 3-Oxohexanoyl-CoA + NADH + H+ (R04748, EC 1.1.1.35). Catalysed by 3-hydroxyacyl-CoA dehydrogenase: LIS82_23150.
Step 24: 3-Oxohexanoyl-CoA <=> Butanoyl-CoA + Acetyl-CoA. Acetyl-CoA + Butanoyl-CoA <=> CoA + 3-Oxohexanoyl-CoA (R01177, EC 2.3.1.16, 2.3.1.9). Catalysed by acetyl-CoA C-acetyltransferase: LIS82_18650, LIS82_25435; acetyl-CoA acyltransferase: LIS82_16210, LIS82_23145.
Step 25: Butanoyl-CoA <=> Crotonoyl-CoA. Butanoyl-CoA + FAD <=> FADH2 + Crotonoyl-CoA (R01175, EC 1.3.8.1). Catalysed by butyryl-CoA dehydrogenase: LIS82_25420.
Step 26: Crotonoyl-CoA <=> (S)-3-Hydroxybutanoyl-CoA. (S)-3-Hydroxybutanoyl-CoA <=> Crotonoyl-CoA + H2O (R03026, EC 4.2.1.150, 4.2.1.17). Catalysed by enoyl-CoA hydratase: LIS82_12675; short-chain-enoyl-CoA hydratase: LIS82_08635, LIS82_21250; enoyl-CoA hydratase: LIS82_20560.
Step 27: (S)-3-Hydroxybutanoyl-CoA <=> Acetoacetyl-CoA. (S)-3-Hydroxybutanoyl-CoA + NAD+ <=> Acetoacetyl-CoA + NADH + H+ (R01975, EC 1.1.1.35). Catalysed by 3-hydroxyacyl-CoA dehydrogenase: LIS82_23150.
Step 28: Acetoacetyl-CoA <=> Acetyl-CoA. 2 Acetyl-CoA <=> CoA + Acetoacetyl-CoA (R00238, EC 2.3.1.16, 2.3.1.9). Catalysed by acetyl-CoA C-acetyltransferase: LIS82_18650, LIS82_25435; acetyl-CoA acyltransferase: LIS82_16210, LIS82_23145.

Glycolysis (Embden-Meyerhof pathway), glucose => pyruvate (module M00001, partly present):
Step 1: alpha-D-Glucose <=> alpha-D-Glucose 6-phosphate. Reaction R01786 or R02189 or R09085.
Step 2: alpha-D-Glucose 6-phosphate <=> D-Fructose 6-phosphate. Reaction R13199 (LIS82_22455), as in step 9 of module M00004.
Step 3: D-Fructose 6-phosphate <=> D-Fructose 1,6-bisphosphate. ATP + D-Fructose 6-phosphate <=> ADP + D-Fructose 1,6-bisphosphate (R00756, EC 2.7.1.11). Catalysed by 6-phosphofructokinase 1: pfkA (LIS82_20870).
Step 4: D-Fructose 1,6-bisphosphate <=> Glycerone phosphate + D-Glyceraldehyde 3-phosphate. Reaction R01068 (LIS82_25380, fba), as in step 7 of module M00003.
Step 5: Glycerone phosphate <=> D-Glyceraldehyde 3-phosphate. Reaction R01015 (tpiA), as in step 6 of module M00003.
Step 6: D-Glyceraldehyde 3-phosphate <=> 3-Phospho-D-glyceroyl phosphate. Reaction R01061 (gap, LIS82_20790), as in step 5 of module M00003. Alternatively: Reaction R01063 (LIS82_20790), as in step 5 of module M00003.
Step 7: 3-Phospho-D-glyceroyl phosphate <=> 3-Phospho-D-glycerate. Reaction R01512 (LIS82_23825), as in step 4 of module M00003.
Step 8: 3-Phospho-D-glycerate <=> 2-Phospho-D-glycerate. Reaction R01518 (LIS82_09615, LIS82_14855, LIS82_15225, LIS82_23710, gpmI, apgM), as in step 3 of module M00003.
Step 9: 2-Phospho-D-glycerate <=> Phosphoenolpyruvate. Reaction R00658 (eno), as in step 2 of module M00003.
Step 10: Phosphoenolpyruvate <=> Pyruvate. ATP + Pyruvate <=> ADP + Phosphoenolpyruvate (R00200, EC 2.7.1.40). Catalysed by pyruvate kinase: pyk (LIS82_20865).

Heme biosynthesis, plants and bacteria, glutamate => heme (module M00121, partly present):
Step 1: L-Glutamate <=> L-Glutamyl-tRNA(Glu). tRNA(Glu) + L-Glutamate + ATP <=> L-Glutamyl-tRNA(Glu) + Diphosphate + AMP (R05578, EC 6.1.1.24). Catalysed by nondiscriminating glutamyl-tRNA synthetase: gltX (LIS82_00585).
Step 2: L-Glutamyl-tRNA(Glu) <=> (S)-4-Amino-5-oxopentanoate. Reaction R04109 (hemA), as in step 1 of module M00926.
Step 3: (S)-4-Amino-5-oxopentanoate <=> 5-Aminolevulinate. Reaction R02272 (LIS82_05535, hemL), as in step 2 of module M00926.
Step 4: 5-Aminolevulinate <=> Porphobilinogen. Reaction R00036 (hemB), as in step 3 of module M00926.
Step 5: Porphobilinogen <=> Hydroxymethylbilane. Reaction R00084 (hemC), as in step 4 of module M00926.
Step 6: Hydroxymethylbilane <=> Uroporphyrinogen III. Reaction R03165 (LIS82_20360), as in step 5 of module M00926.
Step 7: Uroporphyrinogen III <=> Coproporphyrinogen III. Reaction R03197 (hemE), as in step 6 of module M00926.
Step 8: Coproporphyrinogen III <=> Protoporphyrinogen IX. Coproporphyrinogen III + 2 S-Adenosyl-L-methionine <=> Protoporphyrinogen IX + 2 CO2 + 2 L-Methionine + 2 5'-Deoxyadenosine (R06895, EC 1.3.98.3). Catalysed by oxygen-independent coproporphyrinogen III oxidase: LIS82_08415, hemW (LIS82_19700).
Step 9: Protoporphyrinogen IX <=> Protoporphyrin. Protoporphyrinogen IX + 3 Oxygen <=> Protoporphyrin + 3 Hydrogen peroxide (R03222, EC 1.3.3.4). Catalysed by protoporphyrinogen/coproporphyrinogen III oxidase: hemG, hemY.
Step 10: Protoporphyrin <=> Heme. Protoporphyrin + Fe2+ <=> Heme + 2 H+ (R00310, EC 4.98.1.1). Catalysed by protoporphyrin/coproporphyrin ferrochelatase: hemH.

Lysine biosynthesis, succinyl-DAP pathway, aspartate => lysine (module M00016, partly present):
Step 1: L-Aspartate <=> 4-Phospho-L-aspartate. Reaction R00480 (LIS82_03825, dapG, LIS82_20535), as in step 1 of module M00017.
Step 2: 4-Phospho-L-aspartate <=> L-Aspartate 4-semialdehyde. Reaction R02291 (asd), as in step 2 of module M00017.
Step 3: L-Aspartate 4-semialdehyde <=> (2S,4S)-4-Hydroxy-2,3,4,5-tetrahydrodipicolinate. Reaction R10147 (dapA), as in step 3 of module M00527.
Step 4: (2S,4S)-4-Hydroxy-2,3,4,5-tetrahydrodipicolinate <=> 2,3,4,5-Tetrahydrodipicolinate. Reaction R04198 (dapB), as in step 4 of module M00527. Alternatively: Reaction R04199 (dapB), as in step 4 of module M00527.
Step 5: 2,3,4,5-Tetrahydrodipicolinate <=> N-Succinyl-2-L-amino-6-oxoheptanedioate. Reaction R04365.
Step 6: N-Succinyl-2-L-amino-6-oxoheptanedioate <=> N-Succinyl-LL-2,6-diaminoheptanedioate. N-Succinyl-LL-2,6-diaminoheptanedioate + 2-Oxoglutarate <=> N-Succinyl-2-L-amino-6-oxoheptanedioate + L-Glutamate (R04475, EC 2.6.1.17). Catalysed by acetylornithine/N-succinyldiaminopimelate aminotransferase: LIS82_09260.
Step 7: N-Succinyl-LL-2,6-diaminoheptanedioate <=> LL-2,6-Diaminoheptanedioate. N-Succinyl-LL-2,6-diaminoheptanedioate + H2O <=> Succinate + LL-2,6-Diaminoheptanedioate (R02734, EC 3.5.1.18). Catalysed by succinyl-diaminopimelate desuccinylase: pepV (LIS82_21320).
Step 8: LL-2,6-Diaminoheptanedioate <=> meso-2,6-Diaminoheptanedioate. Reaction R02735 (dapF), as in step 6 of module M00527.
Step 9: meso-2,6-Diaminoheptanedioate <=> L-Lysine. Reaction R00451 (lysA), as in step 7 of module M00527.

Menaquinone biosynthesis, chorismate (+ polyprenyl-PP) => menaquinol (module M00116, partly present):
Step 1: Chorismate <=> Isochorismate (R01717, EC 5.4.4.2). Catalysed by menaquinone-specific isochorismate synthase: LIS82_21675.
Step 2: Isochorismate <=> 2-Succinyl-5-enolpyruvyl-6-hydroxy-3-cyclohexene-1-carboxylate. Isochorismate + 2-Oxoglutarate <=> 2-Succinyl-5-enolpyruvyl-6-hydroxy-3-cyclohexene-1-carboxylate + CO2 (R08165, EC 2.2.1.9). Catalysed by 2-succinyl-5-enolpyruvyl-6-hydroxy-3-cyclohexene-1-carboxylate synthase: menD (LIS82_21670).
Step 3: 2-Succinyl-5-enolpyruvyl-6-hydroxy-3-cyclohexene-1-carboxylate <=> (1R,6R)-6-Hydroxy-2-succinylcyclohexa-2,4-diene-1-carboxylate. Reaction R08166.
Step 4: (1R,6R)-6-Hydroxy-2-succinylcyclohexa-2,4-diene-1-carboxylate <=> 2-Succinylbenzoate. 2-Succinylbenzoate + H2O <=> (1R,6R)-6-Hydroxy-2-succinylcyclohexa-2,4-diene-1-carboxylate (R04031, EC 4.2.1.113). Catalysed by o-succinylbenzoate synthase: menC (LIS82_14510), menC (LIS82_15360), menC (LIS82_24745).
Step 5: 2-Succinylbenzoate <=> 2-Succinylbenzoyl-CoA. ATP + 2-Succinylbenzoate + CoA <=> AMP + Diphosphate + 2-Succinylbenzoyl-CoA (R04030, EC 6.2.1.26). Catalysed by o-succinylbenzoate---CoA ligase: LIS82_21655.
Step 6: 2-Succinylbenzoyl-CoA <=> 1,4-Dihydroxy-2-naphthoyl-CoA. 2-Succinylbenzoyl-CoA <=> 1,4-Dihydroxy-2-naphthoyl-CoA + H2O (R07263, EC 4.1.3.36). Catalysed by naphthoate synthase: menB (LIS82_21660).
Step 7: 1,4-Dihydroxy-2-naphthoyl-CoA <=> 1,4-Dihydroxy-2-naphthoate. 1,4-Dihydroxy-2-naphthoyl-CoA + H2O <=> 1,4-Dihydroxy-2-naphthoate + CoA (R07262, EC 3.1.2.28). Catalysed by 1,4-dihydroxy-2-naphthoyl-CoA hydrolase: LIS82_22575.
Step 8: 1,4-Dihydroxy-2-naphthoate + all-trans-Polyprenyl diphosphate <=> Demethylmenaquinol. all-trans-Polyprenyl diphosphate + 1,4-Dihydroxy-2-naphthoate <=> Demethylmenaquinol + Diphosphate + CO2 (R10757, EC 2.5.1.74). Catalysed by 1,4-dihydroxy-2-naphthoate polyprenyltransferase: LIS82_21680.
Step 9: Demethylmenaquinol <=> Menaquinol. Demethylmenaquinol + S-Adenosyl-L-methionine <=> Menaquinol + S-Adenosyl-L-homocysteine (R09736, EC 2.1.1.163). Catalysed by demethylmenaquinone methyltransferase / 2-methoxy-6-polyprenyl-1,4-benzoquinol methylase: LIS82_18225.

Pimeloyl-ACP biosynthesis, BioC-BioH pathway, malonyl-ACP => pimeloyl-ACP (module M00572, partly present):
Step 1: Malonyl-[acyl-carrier protein] <=> Malonyl-[acp] methyl ester. Reaction R09543.
Step 2: Malonyl-[acp] methyl ester <=> 3-Ketoglutaryl-[acp] methyl ester. Malonyl-[acp] methyl ester + Malonyl-[acyl-carrier protein] <=> 3-Ketoglutaryl-[acp] methyl ester + CO2 + Acyl-carrier protein (R10115, EC 2.3.1.179). Catalysed by 3-oxoacyl-[acyl-carrier-protein] synthase II: fabF.
Step 3: 3-Ketoglutaryl-[acp] methyl ester <=> 3-Hydroxyglutaryl-[acp] methyl ester. 3-Ketoglutaryl-[acp] methyl ester + NADPH + H+ <=> 3-Hydroxyglutaryl-[acp] methyl ester + NADP+ (R10116, EC 1.1.1.100). Catalysed by 3-oxoacyl-[acyl-carrier protein] reductase: fabG, LIS82_11590, LIS82_14895, LIS82_15605, LIS82_17240.
Step 4: 3-Hydroxyglutaryl-[acp] methyl ester <=> Enoylglutaryl-[acp] methyl ester. 3-Hydroxyglutaryl-[acp] methyl ester <=> Enoylglutaryl-[acp] methyl ester + H2O (R10117, EC 4.2.1.59). Catalysed by 3-hydroxyacyl-[acyl-carrier-protein] dehydratase: fabZ.
Step 5: Enoylglutaryl-[acp] methyl ester <=> Glutaryl-[acp] methyl ester. Enoylglutaryl-[acp] methyl ester + NADPH + H+ <=> Glutaryl-[acp] methyl ester + NADP+ (R10118, EC 1.3.1.10). Catalysed by enoyl-[acyl-carrier protein] reductase I: fabI.
Step 6: Glutaryl-[acp] methyl ester <=> 3-Ketopimeloyl-[acp] methyl ester. Glutaryl-[acp] methyl ester + Malonyl-[acyl-carrier protein] <=> 3-Ketopimeloyl-[acp] methyl ester + CO2 + Acyl-carrier protein (R10119, EC 2.3.1.179). Catalysed by 3-oxoacyl-[acyl-carrier-protein] synthase II: fabF.
